MetaCyc:L-isoleucine biosynthesis I (from threonine) in an organism or community that the file does not name
Subsystem of Model Exported from COBRA Toolbox (emilpaulitz/PCM), a genome-scale metabolic model of an organism or community that the file does not name. It holds 4 reactions and 3 genes.

- (R)-2,3-Dihydroxy-3-methylpentanoate + 0.599089 prot_G00863 → H2O, water + (S)-3-Methyl-2-oxopentanoic acid in the chloroplast. (R)-2,3-Dihydroxy-3-methylpentanoate hydro-lyase (EC 4.2.1.9), encoded by ATYo_0_3G33070.
- Glutamate + (S)-3-Methyl-2-oxopentanoic acid + 0.0598707 prot_G00875 → alpha-Ketoglutarate, 2-Oxoglutarate + H+, proton + L-Isoleucine in the chloroplast. L-Isoleucine:2-oxoglutarate aminotransferase (reversible) (EC 2.6.1.42), encoded by ATYo_0_3G44970.
- alpha-Ketoglutarate, 2-Oxoglutarate + H+, proton + L-Isoleucine + 0.0598707 prot_G00875 → Glutamate + (S)-3-Methyl-2-oxopentanoic acid in the chloroplast. L-Isoleucine:2-oxoglutarate aminotransferase (EC 2.6.1.42), encoded by ATYo_0_3G44970.
- Pyruvate + 2 H+, proton + 2-Oxobutanoate + 1.04377 prot_G00906 → (S)-2-Aceto-2-hydroxybutanoate + CO2, carbon dioxide in the chloroplast. pyruvate:2-oxobutanoate acetaldehydetransferase (decarboxylating) (EC 2.2.1.6), encoded by ATYo_0_3G43890.

Genes: ATYo_0_3G44970, ATYo_0_3G33070, ATYo_0_3G43890